Histidine metabolism - Staphylococcus lugdunensis N920143
KEGG pathway sln00340
Organism: Staphylococcus lugdunensis N920143 (Prokaryotes > Bacteria > Bacilli > Staphylococcus)
The steps and any description are KEGG's general ones. This genome's genes are matched to them by orthology.
Class: Metabolism > Amino acid metabolism

Reactions
- 3-(Imidazol-4-yl)-2-oxopropyl phosphate <=> L-Histidinol phosphate. L-Histidinol phosphate + 2-Oxoglutarate <=> 3-(Imidazol-4-yl)-2-oxopropyl phosphate + L-Glutamate (R03243, EC 2.6.1.9). Catalysed by histidinol-phosphate aminotransferase: SLUG_20810.
- Imidazole-4-acetaldehyde => Imidazole-4-acetate. Imidazole-4-acetaldehyde + NAD+ + H2O <=> Imidazole-4-acetate + NADH + H+ (R04065, EC 1.2.1.3). Catalysed by aldehyde dehydrogenase (NAD+): SLUG_04770, SLUG_09450.
